Pathway: Microbial metabolism in diverse environments - Tribolium castaneum (red flour beetle)
KEGG pathway tca01120
Organism: Tribolium castaneum (red flour beetle) (Eukaryotes > Animals > Insects > Coleoptera)
The steps and any description are KEGG's general ones. This genome's genes are matched to them by orthology.
Class: Pathway map

Pentose phosphate pathway (Pentose phosphate cycle) (module M00004, complete in this genome)
(1) beta-D-Glucose 6-phosphate <=> D-Glucono-1,5-lactone 6-phosphate. beta-D-Glucose 6-phosphate + NADP+ <=> D-Glucono-1,5-lactone 6-phosphate + NADPH + H+ (R02736, EC 1.1.1.363, 1.1.1.49). Catalysed by glucose-6-phosphate 1-dehydrogenase: Zw (662934). Alternatively: beta-D-Glucose 6-phosphate + NAD+ <=> D-Glucono-1,5-lactone 6-phosphate + NADH + H+ (R10907, EC 1.1.1.363). Catalysed by glucose-6-phosphate 1-dehydrogenase: Zw.
(2) D-Glucono-1,5-lactone 6-phosphate <=> 6-Phospho-D-gluconate. D-Glucono-1,5-lactone 6-phosphate + H2O <=> 6-Phospho-D-gluconate (R02035, EC 3.1.1.31). Catalysed by 6-phosphogluconolactonase: Pgls (657206).
(3) 6-Phospho-D-gluconate <=> D-Ribulose 5-phosphate. 6-Phospho-D-gluconate + NADP+ <=> D-Ribulose 5-phosphate + CO2 + NADPH + H+ (R01528, EC 1.1.1.44). Catalysed by 6-phosphogluconate dehydrogenase: Pgd (660752). Alternatively: 6-Phospho-D-gluconate + NAD+ <=> D-Ribulose 5-phosphate + CO2 + NADH + H+ (R10221, EC 1.1.1.343). Catalysed by 6-phosphogluconate dehydrogenase: Pgd.
(4) D-Ribulose 5-phosphate <=> D-Xylulose 5-phosphate (R01529, EC 5.1.3.1). Catalysed by ribulose-phosphate 3-epimerase: Rpe (103314471).
(5) From the product of step 3: D-Ribulose 5-phosphate <=> D-Ribose 5-phosphate. D-Ribose 5-phosphate <=> D-Ribulose 5-phosphate (R01056, EC 5.3.1.6). Catalysed by ribose 5-phosphate isomerase A: Rpi (660928).
(6) D-Ribose 5-phosphate + D-Xylulose 5-phosphate <=> Sedoheptulose 7-phosphate + D-Glyceraldehyde 3-phosphate. Sedoheptulose 7-phosphate + D-Glyceraldehyde 3-phosphate <=> D-Ribose 5-phosphate + D-Xylulose 5-phosphate (R01641, EC 2.2.1.1). Catalysed by transketolase: 660692.
(7) Sedoheptulose 7-phosphate + D-Glyceraldehyde 3-phosphate <=> D-Erythrose 4-phosphate + D-Fructose 6-phosphate (R08575, EC 2.2.1.2). Catalysed by transaldolase: Taldo (656816).
(8) D-Erythrose 4-phosphate + D-Xylulose 5-phosphate <=> D-Fructose 6-phosphate + D-Glyceraldehyde 3-phosphate. D-Fructose 6-phosphate + D-Glyceraldehyde 3-phosphate <=> D-Erythrose 4-phosphate + D-Xylulose 5-phosphate (R01067, EC 2.2.1.1). Catalysed by transketolase: 660692.
(9) D-Fructose 6-phosphate <=> alpha-D-Glucose 6-phosphate. alpha-D-Glucose 6-phosphate <=> D-Fructose 6-phosphate (R13199, EC 5.3.1.9). Catalysed by glucose-6-phosphate isomerase: Pgi (658808).
(10) alpha-D-Glucose 6-phosphate <=> beta-D-Glucose 6-phosphate (R02739, EC 5.1.3.15, 5.3.1.9). Catalysed by glucose-6-phosphate 1-epimerase: 660753; glucose-6-phosphate isomerase: Pgi.

Reductive pentose phosphate cycle (Calvin cycle) (module M00165, partly present)
(1) CO2 + D-Ribulose 1,5-bisphosphate <=> 3-Phospho-D-glycerate. Reaction R00024. No gene is listed for this step.
(2) 3-Phospho-D-glycerate <=> 3-Phospho-D-glyceroyl phosphate. ATP + 3-Phospho-D-glycerate <=> ADP + 3-Phospho-D-glyceroyl phosphate (R01512, EC 2.7.2.3). Catalysed by phosphoglycerate kinase: Pgk (656521).
(3) 3-Phospho-D-glyceroyl phosphate <=> D-Glyceraldehyde 3-phosphate. D-Glyceraldehyde 3-phosphate + Orthophosphate + NAD+ <=> 3-Phospho-D-glyceroyl phosphate + NADH + H+ (R01061, EC 1.2.1.12). Catalysed by glyceraldehyde 3-phosphate dehydrogenase (phosphorylating): 663023, 663815.
(4) D-Glyceraldehyde 3-phosphate <=> Glycerone phosphate (R01015, EC 5.3.1.1). Catalysed by triosephosphate isomerase (TIM): Tpi (664393).
(5) D-Glyceraldehyde 3-phosphate + Glycerone phosphate <=> D-Fructose 1,6-bisphosphate. D-Fructose 1,6-bisphosphate <=> Glycerone phosphate + D-Glyceraldehyde 3-phosphate (R01068, EC 4.1.2.13). Catalysed by fructose-bisphosphate aldolase, class I: Ald1 (103313429).
(6) D-Fructose 1,6-bisphosphate <=> D-Fructose 6-phosphate. D-Fructose 1,6-bisphosphate + H2O <=> D-Fructose 6-phosphate + Orthophosphate (R00762, EC 3.1.3.11). Catalysed by fructose-1,6-bisphosphatase I: fbp (656164), 663399.
(7) D-Fructose 6-phosphate + D-Glyceraldehyde 3-phosphate <=> D-Erythrose 4-phosphate + D-Xylulose 5-phosphate. Reaction R01067 (660692), as in step 8 of module M00004.
(8) D-Erythrose 4-phosphate + Glycerone phosphate <=> Sedoheptulose 1,7-bisphosphate. Sedoheptulose 1,7-bisphosphate <=> Glycerone phosphate + D-Erythrose 4-phosphate (R01829, EC 4.1.2.13). Catalysed by fructose-bisphosphate aldolase, class I: Ald1.
(9) From the product of step 7: D-Erythrose 4-phosphate + D-Fructose 6-phosphate <=> Sedoheptulose 7-phosphate + D-Glyceraldehyde 3-phosphate. Reaction R08575 (Taldo), as in step 7 of module M00004.
(10) From the product of step 8: Sedoheptulose 1,7-bisphosphate <=> Sedoheptulose 7-phosphate. Reaction R01845. No gene is listed for this step.
(11) Sedoheptulose 7-phosphate + D-Glyceraldehyde 3-phosphate <=> D-Ribose 5-phosphate + D-Xylulose 5-phosphate. Reaction R01641 (660692), as in step 6 of module M00004.
(12) D-Ribose 5-phosphate <=> D-Ribulose 5-phosphate. Reaction R01056 (Rpi), as in step 5 of module M00004.
(13) From the product of step 11: D-Xylulose 5-phosphate <=> D-Ribulose 5-phosphate. Reaction R01529 (Rpe), as in step 4 of module M00004.
(14) D-Ribulose 5-phosphate <=> D-Ribulose 1,5-bisphosphate. Reaction R01523. No gene is listed for this step.

Further reactions
* Acetyl-CoA <=> Malonyl-CoA. ATP + Acetyl-CoA + HCO3- <=> ADP + Orthophosphate + Malonyl-CoA (R00742, EC 6.4.1.2). Catalysed by acetyl-CoA carboxylase / biotin carboxylase 1: ACC (658362).
* 3-Hydroxypropionyl-CoA <=> Propenoyl-CoA. 3-Hydroxypropionyl-CoA <=> Propenoyl-CoA + H2O (R03045, EC 4.2.1.17). Catalysed by enoyl-CoA hydratase: 660433; enoyl-CoA hydratase / long-chain 3-hydroxyacyl-CoA dehydrogenase: Mtpalpha (662336).
* Propanoyl-CoA <=> (S)-Methylmalonyl-CoA. ATP + Propanoyl-CoA + HCO3- <=> ADP + Orthophosphate + (S)-Methylmalonyl-CoA (R01859, EC 6.4.1.3). Catalysed by propionyl-CoA carboxylase alpha subunit: PCCA (663547); propionyl-CoA carboxylase beta subunit: 661503.
* Succinate <=> Fumarate. Quinone + Succinate <=> Hydroquinone + Fumarate (R02164, EC 1.3.5.1). Catalysed by succinate dehydrogenase (ubiquinone) flavoprotein subunit: 657039, 664239; succinate dehydrogenase (ubiquinone) iron-sulfur subunit: SdhB (658066), 663097; succinate dehydrogenase (ubiquinone) cytochrome b560 subunit: 661139, 661195; succinate dehydrogenase (ubiquinone) membrane anchor subunit: SdhD (660493).
* Fumarate <=> (S)-Malate. (S)-Malate <=> Fumarate + H2O (R01082, EC 4.2.1.2). Catalysed by fumarate hydratase, class II: 655448.
* Crotonoyl-CoA <=> (S)-3-Hydroxybutanoyl-CoA. (S)-3-Hydroxybutanoyl-CoA <=> Crotonoyl-CoA + H2O (R03026, EC 4.2.1.17). Catalysed by enoyl-CoA hydratase: 660433; enoyl-CoA hydratase / long-chain 3-hydroxyacyl-CoA dehydrogenase: Mtpalpha.
* (S)-3-Hydroxybutanoyl-CoA <=> Acetoacetyl-CoA. (S)-3-Hydroxybutanoyl-CoA + NAD+ <=> Acetoacetyl-CoA + NADH + H+ (R01975, EC 1.1.1.35). Catalysed by 3-hydroxyacyl-CoA dehydrogenase: 661810.
* Acetoacetyl-CoA <=> Acetyl-CoA. 2 Acetyl-CoA <=> CoA + Acetoacetyl-CoA (R00238, EC 2.3.1.9). Catalysed by acetyl-CoA C-acetyltransferase: Acat2 (662066), Acat1 (663885).
* Pyruvate <=> Oxaloacetate. ATP + Pyruvate + HCO3- <=> ADP + Orthophosphate + Oxaloacetate (R00344, EC 6.4.1.1). Catalysed by pyruvate carboxylase: 662701.
* Oxaloacetate <=> (S)-Malate. (S)-Malate + NAD+ <=> Oxaloacetate + NADH + H+ (R00342, EC 1.1.1.37). Catalysed by malate dehydrogenase: Mdh1 (664447); malate dehydrogenase: 657644, 660071, Mdh2 (662339), 663426.
* 2-Oxoglutarate <=> Isocitrate. Isocitrate + NADP+ <=> 2-Oxoglutarate + CO2 + NADPH + H+ (R00267, EC 1.1.1.42). Catalysed by isocitrate dehydrogenase: Idh (657289), 659013, 661014.
* Isocitrate <=> cis-Aconitate. Isocitrate <=> cis-Aconitate + H2O (R01900, EC 4.2.1.3). Catalysed by aconitate hydratase: 660804, mAcon1 (663732).
* cis-Aconitate <=> Citrate. Citrate <=> cis-Aconitate + H2O (R01325, EC 4.2.1.3). Catalysed by aconitate hydratase: 660804, mAcon1.
* Citrate <=> Acetyl-CoA. ATP + Citrate + CoA <=> ADP + Orthophosphate + Acetyl-CoA + Oxaloacetate (R00352, EC 2.3.3.8). Catalysed by ATP citrate (pro-S)-lyase: ATPCL (656728).
* Oxaloacetate + Acetyl-CoA <=> Citrate. Citrate + CoA <=> Acetyl-CoA + H2O + Oxaloacetate (R00351, EC 2.3.3.1). Catalysed by citrate synthase: 103313196, 658667.
* Isocitrate <=> Oxalosuccinate. Isocitrate + NADP+ <=> Oxalosuccinate + NADPH + H+ (R01899, EC 1.1.1.42). Catalysed by isocitrate dehydrogenase: Idh, 659013, 661014.
* Oxalosuccinate <=> 2-Oxoglutarate. Oxalosuccinate <=> 2-Oxoglutarate + CO2 (R00268, EC 1.1.1.42). Catalysed by isocitrate dehydrogenase: Idh, 659013, 661014.
* 2-Oxoglutarate <=> L-Glutamate. L-Glutamate + NADP+ + H2O <=> 2-Oxoglutarate + Ammonia + NADPH + H+ (R00248, EC 1.4.1.3). Catalysed by glutamate dehydrogenase (NAD(P)+): 103315026, 657226, Gdh (657380).
* Glutaryl-CoA <=> Crotonoyl-CoA. Glutaryl-CoA + Electron-transferring flavoprotein <=> Crotonoyl-CoA + Reduced electron-transferring flavoprotein + CO2 (R02488, EC 1.3.8.6). Catalysed by glutaryl-CoA dehydrogenase: 660326.
* L-2-Aminoadipate <=> 2-Oxoadipate. L-2-Aminoadipate + 2-Oxoglutarate <=> 2-Oxoadipate + L-Glutamate (R01939, EC 2.6.1.39). Catalysed by kynurenine/2-aminoadipate aminotransferase: 662228.
* Glycine <=> L-Serine. 5,10-Methylenetetrahydrofolate + Glycine + H2O <=> Tetrahydrofolate + L-Serine (R00945, EC 2.1.2.1). Catalysed by glycine hydroxymethyltransferase: Shmt (655825).
* L-Serine <=> Hydroxypyruvate. L-Serine + Glyoxylate <=> Hydroxypyruvate + Glycine (R00588, EC 2.6.1.45). Catalysed by alanine-glyoxylate transaminase / serine-glyoxylate transaminase / serine-pyruvate transaminase: 657046, 657288, 657363.
* Hydroxypyruvate <=> D-Glycerate. D-Glycerate + NAD+ <=> Hydroxypyruvate + NADH + H+ (R01388, EC 1.1.1.81). Catalysed by glyoxylate/hydroxypyruvate reductase: 656453, 662063.
* D-Glycerate <=> 2-Phospho-D-glycerate. D-Glycerate + ATP <=> 2-Phospho-D-glycerate + ADP (R08572, EC 2.7.1.165). Catalysed by glycerate 2-kinase: 662704.
* 2-Phospho-D-glycerate <=> Phosphoenolpyruvate. 2-Phospho-D-glycerate <=> Phosphoenolpyruvate + H2O (R00658, EC 4.2.1.11). Catalysed by enolase 1/2/3: 663391, 664159, 664168.
* 5-Carboxy-2-pentenoyl-CoA <=> (3S)-3-Hydroxyadipyl-CoA. 5-Carboxy-2-pentenoyl-CoA + H2O <=> (3S)-3-Hydroxyadipyl-CoA (R06942, EC 4.2.1.17). Catalysed by enoyl-CoA hydratase: 660433; enoyl-CoA hydratase / long-chain 3-hydroxyacyl-CoA dehydrogenase: Mtpalpha.
* (3S)-3-Hydroxyadipyl-CoA <=> 3-Oxoadipyl-CoA. (3S)-3-Hydroxyadipyl-CoA + NAD+ <=> 3-Oxoadipyl-CoA + NADH + H+ (R06941, EC 1.1.1.35). Catalysed by 3-hydroxyacyl-CoA dehydrogenase: 661810.
* Oxaloacetate <=> L-Aspartate. L-Aspartate + 2-Oxoglutarate <=> Oxaloacetate + L-Glutamate (R00355, EC 2.6.1.1). Catalysed by aspartate aminotransferase, cytoplasmic: Got1 (658043); aspartate aminotransferase, mitochondrial: Got2 (658177).
* Pyruvate <=> L-Alanine. L-Alanine + 2-Oxoglutarate <=> Pyruvate + L-Glutamate (R00258, EC 2.6.1.2). Catalysed by alanine transaminase: 660331.
* Acetate <=> Acetyl-CoA. ATP + Acetate + CoA <=> AMP + Diphosphate + Acetyl-CoA (R00235, EC 6.2.1.1). Catalysed by acetyl-CoA synthetase: AcCoAS (657374).
* Formate + Tetrahydrofolate <=> 10-Formyltetrahydrofolate. Tetrahydrofolate + Formate + ATP <=> ADP + Orthophosphate + 10-Formyltetrahydrofolate (R00943, EC 6.3.4.3). Catalysed by methylenetetrahydrofolate dehydrogenase (NADP+) / methenyltetrahydrofolate cyclohydrolase / formyltetrahydrofolate synthetase: pug (656820), 656994.
* 10-Formyltetrahydrofolate <=> 5,10-Methenyltetrahydrofolate. 5,10-Methenyltetrahydrofolate + H2O <=> 10-Formyltetrahydrofolate + H+ (R01655, EC 3.5.4.9). Catalysed by methylenetetrahydrofolate dehydrogenase (NADP+) / methenyltetrahydrofolate cyclohydrolase / formyltetrahydrofolate synthetase: pug, 656994.
* 5,10-Methenyltetrahydrofolate <=> 5,10-Methylenetetrahydrofolate. 5,10-Methylenetetrahydrofolate + NADP+ <=> 5,10-Methenyltetrahydrofolate + NADPH (R01220, EC 1.5.1.5). Catalysed by methylenetetrahydrofolate dehydrogenase (NADP+) / methenyltetrahydrofolate cyclohydrolase / formyltetrahydrofolate synthetase: pug, 656994.
* (2R)-3-Sulfolactate <=> 3-Sulfopyruvate. (2R)-3-Sulfolactate + NAD+ <=> 3-Sulfopyruvate + NADH + H+ (R07136, EC 1.1.1.37). Catalysed by malate dehydrogenase: Mdh1; malate dehydrogenase: 657644, 660071, Mdh2, 663426.
* 3-Oxopropanoate <=> Acetyl-CoA. 3-Oxopropanoate + CoA + NAD+ <=> Acetyl-CoA + CO2 + NADH + H+ (R00705, EC 1.2.1.18, 1.2.1.27). Catalysed by malonate-semialdehyde dehydrogenase (acetylating) / methylmalonate-semialdehyde dehydrogenase: 663091.
* 3-Oxopropanoate <=> Acetyl-CoA. 3-Oxopropanoate + CoA + NADP+ <=> Acetyl-CoA + CO2 + NADPH + H+ (R00706, EC 1.2.1.18). Catalysed by malonate-semialdehyde dehydrogenase (acetylating) / methylmalonate-semialdehyde dehydrogenase: 663091.
* D-Fructose 6-phosphate <=> D-Fructose 1,6-bisphosphate. ATP + D-Fructose 6-phosphate <=> ADP + D-Fructose 1,6-bisphosphate (R00756, EC 2.7.1.11). Catalysed by 6-phosphofructokinase 1: Pfk (658327).
* (S)-Malate <=> Pyruvate + CO2. (S)-Malate + NADP+ <=> Pyruvate + CO2 + NADPH + H+ (R00216, EC 1.1.1.40). Catalysed by malate dehydrogenase (oxaloacetate-decarboxylating)(NADP+): Men-b (657607), Men (657686).
* Sulfate <=> Adenylyl sulfate. ATP + Sulfate <=> Diphosphate + Adenylyl sulfate (R00529, EC 2.7.7.4). Catalysed by 3'-phosphoadenosine 5'-phosphosulfate synthase: Papss (659138).
* Adenylyl sulfate <=> 3'-Phosphoadenylyl sulfate. ATP + Adenylyl sulfate <=> ADP + 3'-Phosphoadenylyl sulfate (R00509, EC 2.7.1.25). Catalysed by 3'-phosphoadenosine 5'-phosphosulfate synthase: Papss.
* Acetaldehyde <=> Acetate. Acetaldehyde + NAD+ + H2O <=> Acetate + NADH + H+ (R00710, EC 1.2.1.3). Catalysed by aldehyde dehydrogenase (NAD+): 103312192, 103314817, 655896, Aldh (656328), 659438, 661224, 661279; aldehyde dehydrogenase family 7 member A1: Aldh7A1 (658395).
* Acetaldehyde <=> Acetate. Acetaldehyde + NADP+ + H2O <=> Acetate + NADPH + H+ (R00711, EC 1.2.1.5). Catalysed by aldehyde dehydrogenase (NAD(P)+): 107398462.
* Glycolate <=> Glyoxylate. Glycolate + NADP+ <=> Glyoxylate + NADPH + H+ (R00465, EC 1.1.1.79). Catalysed by glyoxylate/hydroxypyruvate reductase: 656453, 662063.
* Glycolate <=> Glyoxylate. Glycolate + Oxygen <=> Glyoxylate + Hydrogen peroxide (R00475, EC 1.1.3.15). Catalysed by (S)-2-hydroxy-acid oxidase: Hao (659094).
* 3-Hydroxypropanoate <=> 3-Oxopropanoate. 3-Hydroxypropanoate + NAD+ <=> 3-Oxopropanoate + NADH + H+ (R01608, EC 1.1.1.59). Catalysed by 3-hydroxyisobutyrate/3-hydroxypropionate dehydrogenase: 663823.
* Succinate <=> Succinyl-CoA. ITP + Succinate + CoA <=> IDP + Orthophosphate + Succinyl-CoA (R00727, EC 6.2.1.4). Catalysed by succinyl-CoA synthetase alpha subunit: Scsalpha1 (660087); succinyl-CoA synthetase beta subunit: ScsbetaA (659315), ScsbetaG (661403).
* Fumarate + Acetoacetate <=> 4-Fumarylacetoacetate. Acetoacetate + Fumarate <=> 4-Fumarylacetoacetate + H2O (R01364, EC 3.7.1.2). Catalysed by fumarylacetoacetase: Faa (663294).
* Pyruvate <=> Phosphoenolpyruvate. ATP + Pyruvate <=> ADP + Phosphoenolpyruvate (R00200, EC 2.7.1.40). Catalysed by pyruvate kinase: 655824, 656993, 659361.
* Pyruvate <=> Acetyl-CoA. Pyruvate + CoA + NAD+ <=> Acetyl-CoA + CO2 + NADH + H+ (R00209, EC 1.2.1.104). Catalysed by pyruvate dehydrogenase E1 component subunit alpha: 655038, 663379; pyruvate dehydrogenase E1 component subunit beta: Pdhb (658707); dihydrolipoyl dehydrogenase: dld (657528); pyruvate dehydrogenase E2 component (dihydrolipoyllysine-residue acetyltransferase): muc (662559).
* Succinate semialdehyde <=> Succinate. Succinate semialdehyde + NAD+ + H2O <=> Succinate + NADH + H+ (R00713, EC 1.2.1.24). Catalysed by succinate-semialdehyde dehydrogenase: Ssadh (661308).
* Oxaloacetate <=> Phosphoenolpyruvate. GTP + Oxaloacetate <=> GDP + Phosphoenolpyruvate + CO2 (R00431, EC 4.1.1.32). Catalysed by phosphoenolpyruvate carboxykinase (GTP): 661705.
* Oxaloacetate <=> Phosphoenolpyruvate. ITP + Oxaloacetate <=> IDP + Phosphoenolpyruvate + CO2 (R00726, EC 4.1.1.32). Catalysed by phosphoenolpyruvate carboxykinase (GTP): 661705.
* L-Glutamate <=> L-Glutamine. 2 L-Glutamate + NAD+ <=> L-Glutamine + 2-Oxoglutarate + NADH + H+ (R00093, EC 1.4.1.14). Catalysed by glutamate synthase (NADH): 658584.
* L-Glutamate <=> 2-Oxoglutarate. L-Glutamate + NAD+ + H2O <=> 2-Oxoglutarate + Ammonia + NADH + H+ (R00243, EC 1.4.1.3). Catalysed by glutamate dehydrogenase (NAD(P)+): 103315026, 657226, Gdh.
* 2-Oxoglutarate <=> Succinyl-CoA. 2-Oxoglutarate + CoA + NAD+ <=> Succinyl-CoA + CO2 + NADH + H+ (R08549, EC 1.2.1.105). Catalysed by 2-oxoglutarate dehydrogenase E1 component: 662219, 663572; dihydrolipoyl dehydrogenase: dld; 2-oxoglutarate dehydrogenase E2 component (dihydrolipoamide succinyltransferase): 659954.
* L-Glutamate <=> 4-Aminobutanoate. L-Glutamate <=> 4-Aminobutanoate + CO2 (R00261, EC 4.1.1.15). Catalysed by glutamate decarboxylase: Gad1 (663315).
* 4-Aminobutanoate <=> Succinate semialdehyde. 4-Aminobutanoate + 2-Oxoglutarate <=> Succinate semialdehyde + L-Glutamate (R01648, EC 2.6.1.19). Catalysed by 4-aminobutyrate aminotransferase / (S)-3-amino-2-methylpropionate transaminase: 100142274, 100142469, 656992.
* L-Glutamate <=> L-Glutamyl-tRNA(Glu). tRNA(Glu) + L-Glutamate + ATP <=> L-Glutamyl-tRNA(Glu) + Diphosphate + AMP (R05578, EC 6.1.1.17). Catalysed by glutamyl-tRNA synthetase: GluRS-m (654922); bifunctional glutamyl/prolyl-tRNA synthetase: GluProRS (657584).
* 5-Aminolevulinate <=> Porphobilinogen. 2 5-Aminolevulinate <=> Porphobilinogen + 2 H2O (R00036, EC 4.2.1.24). Catalysed by porphobilinogen synthase: Pbgs (664409).
* Porphobilinogen <=> Hydroxymethylbilane. 4 Porphobilinogen + H2O <=> Hydroxymethylbilane + 4 Ammonia (R00084, EC 2.5.1.61). Catalysed by hydroxymethylbilane synthase: l(3)02640 (658398).
* Hydroxymethylbilane <=> Uroporphyrinogen III. Hydroxymethylbilane <=> Uroporphyrinogen III + H2O (R03165, EC 4.2.1.75). Catalysed by uroporphyrinogen-III synthase: 655957.
* Isocitrate <=> 2-Oxoglutarate. Isocitrate + NAD+ <=> 2-Oxoglutarate + CO2 + NADH + H+ (R00709, EC 1.1.1.41). Catalysed by isocitrate dehydrogenase (NAD+): 657626, Idh3a (658559), Idh3b (662783), 662903.
* 3-Phospho-D-glycerate <=> 3-Phosphonooxypyruvate. 3-Phospho-D-glycerate + NAD+ <=> 3-Phosphonooxypyruvate + NADH + H+ (R01513, EC 1.1.1.95). Catalysed by D-3-phosphoglycerate dehydrogenase / 2-oxoglutarate reductase: 663218.
* D-Ribose 5-phosphate <=> 5-Phospho-alpha-D-ribose 1-diphosphate. ATP + D-Ribose 5-phosphate <=> AMP + 5-Phospho-alpha-D-ribose 1-diphosphate (R01049, EC 2.7.6.1). Catalysed by ribose-phosphate pyrophosphokinase: Prps (658841).
* L-2-Aminoadipate 6-semialdehyde <=> L-2-Aminoadipate. L-2-Aminoadipate 6-semialdehyde + NAD+ + H2O <=> L-2-Aminoadipate + NADH + H+ (R03102, EC 1.2.1.31). Catalysed by aldehyde dehydrogenase family 7 member A1: Aldh7A1.
* L-2-Aminoadipate 6-semialdehyde <=> L-2-Aminoadipate. L-2-Aminoadipate 6-semialdehyde + NADP+ + H2O <=> L-2-Aminoadipate + NADPH + H+ (R03103, EC 1.2.1.31). Catalysed by aldehyde dehydrogenase family 7 member A1: Aldh7A1.
* L-Serine <=> 5,10-Methylenetetrahydromethanopterin. L-Serine + 5,6,7,8-Tetrahydromethanopterin <=> 5,10-Methylenetetrahydromethanopterin + Glycine + H2O (R09099, EC 2.1.2.1). Catalysed by glycine hydroxymethyltransferase: Shmt.
* 2-Phospho-D-glycerate <=> 3-Phospho-D-glycerate (R01518, EC 5.4.2.11). Catalysed by 2,3-bisphosphoglycerate-dependent phosphoglycerate mutase: 657070, 659747.
* alpha-D-Glucose 6-phosphate <=> beta-D-Fructose 6-phosphate (R02740, EC 5.3.1.9). Catalysed by glucose-6-phosphate isomerase: Pgi.
* Homogentisate <=> 4-Maleylacetoacetate. Homogentisate + Oxygen <=> 4-Maleylacetoacetate (R02519, EC 1.13.11.5). Catalysed by homogentisate 1,2-dioxygenase: hgo (662314).
* 4-Maleylacetoacetate <=> 4-Fumarylacetoacetate (R03181, EC 5.2.1.2). Catalysed by maleylacetoacetate isomerase: 662347.
* 3-Fumarylpyruvate <=> Fumarate + Pyruvate. 3-Fumarylpyruvate + H2O <=> Fumarate + Pyruvate (R01085, EC 3.7.1.5). Catalysed by acylpyruvate hydrolase: 664303.
* S-(Hydroxymethyl)glutathione <=> S-Formylglutathione. S-(Hydroxymethyl)glutathione + NAD+ <=> S-Formylglutathione + NADH + H+ (R06983, EC 1.1.1.284). Catalysed by S-(hydroxymethyl)glutathione dehydrogenase / alcohol dehydrogenase: Fdh (654905).
* S-Formylglutathione <=> Formate. S-Formylglutathione + H2O <=> Formate + Glutathione (R00527, EC 3.1.2.12). Catalysed by S-formylglutathione hydrolase: 661097.
* Xanthine <=> Urate. Xanthine + NAD+ + H2O <=> Urate + NADH + H+ (R02103, EC 1.17.1.4). Catalysed by xanthine dehydrogenase/oxidase: 655982, 656059, ry (656621), 656938.
* Ammonia <=> L-Glutamine. ATP + L-Glutamate + Ammonia <=> ADP + Orthophosphate + L-Glutamine (R00253, EC 6.3.1.2). Catalysed by glutamine synthetase: Gs2 (656087), 660527.
* 3'-Phosphoadenylyl sulfate <=> Adenylyl sulfate. 3'-Phosphoadenylyl sulfate + H2O <=> Adenylyl sulfate + Orthophosphate (R00508, EC 3.1.3.7). Catalysed by 3'(2'), 5'-bisphosphate nucleotidase: 663948; Golgi-resident PAP phosphatase: 103312349, 663675.
* Sulfite <=> Sulfate. Sulfite + Oxygen + H2O <=> Sulfate + Hydrogen peroxide (R00533, EC 1.8.3.1). Catalysed by sulfite oxidase: shop (660284).
* Hydrogen sulfide <=> S-Sulfanylglutathione. Hydrogen sulfide + Glutathione + Quinone <=> S-Sulfanylglutathione + Hydroquinone (R11929, EC 1.8.5.8). Catalysed by eukaryotic sulfide quinone oxidoreductase: Sqor (659301).
* S-Sulfanylglutathione <=> Sulfite. S-Sulfanylglutathione + Oxygen + H2O <=> Glutathione + Sulfite (R08678, EC 1.13.11.18). Catalysed by sulfur dioxygenase: 662252, sprt (662355).
* Methanethiol <=> Hydrogen sulfide. Methanethiol + Oxygen + H2O <=> Hydrogen sulfide + Formaldehyde + Hydrogen peroxide (R01851, EC 1.8.3.4). Catalysed by methanethiol oxidase: 659271.
* D-Glucose 1-phosphate <=> UDP-glucose. UTP + D-Glucose 1-phosphate <=> Diphosphate + UDP-glucose (R00289, EC 2.7.7.9). Catalysed by UTP--glucose-1-phosphate uridylyltransferase: UGP (660308).
* UDP-glucose <=> UDP-glucuronate. UDP-glucose + H2O + 2 NAD+ <=> UDP-glucuronate + 2 NADH + 2 H+ (R00286, EC 1.1.1.22). Catalysed by UDPglucose 6-dehydrogenase: sgl (659908).
* O-Phospho-L-serine <=> L-Serine. O-Phospho-L-serine + H2O <=> L-Serine + Orthophosphate (R00582, EC 3.1.3.3). Catalysed by phosphoserine phosphatase: aay (659777).
* Ethanol <=> Acetaldehyde. Ethanol + NADP+ <=> Acetaldehyde + NADPH + H+ (R00746, EC 1.1.1.2). Catalysed by alcohol dehydrogenase (NADP+): 654959, 659743, 662703, 662731, 663656.
* Ethanol <=> Acetaldehyde. Ethanol + NAD+ <=> Acetaldehyde + NADH + H+ (R00754, EC 1.1.1.1). Catalysed by S-(hydroxymethyl)glutathione dehydrogenase / alcohol dehydrogenase: Fdh.
* D-Fructose 1-phosphate <=> Glycerone phosphate. D-Fructose 1-phosphate <=> Glycerone phosphate + D-Glyceraldehyde (R02568, EC 4.1.2.13). Catalysed by fructose-bisphosphate aldolase, class I: Ald1.
* alpha-D-Glucose <=> beta-D-Glucose (R01602, EC 5.1.3.3). Catalysed by aldose 1-epimerase: 659272, 660201.
* D-Glucono-1,5-lactone <=> D-Gluconic acid. D-Glucono-1,5-lactone + H2O <=> D-Gluconic acid (R01519, EC 3.1.1.17). Catalysed by gluconolactonase: 656019, 656103, 656152, 656355.
* beta-D-Glucose <=> beta-D-Glucose 6-phosphate. ATP + beta-D-Glucose <=> ADP + beta-D-Glucose 6-phosphate (R01600, EC 2.7.1.1). Catalysed by hexokinase: 657694, 659227.
* alpha-D-Glucose <=> alpha-D-Glucose 6-phosphate. ATP + alpha-D-Glucose <=> ADP + alpha-D-Glucose 6-phosphate (R01786, EC 2.7.1.1). Catalysed by hexokinase: 657694, 659227.
* D-Glucose 1-phosphate <=> alpha-D-Glucose 6-phosphate (R00959, EC 5.4.2.2). Catalysed by phosphoglucomutase: Pgm1 (654888); phosphoglucomutase / phosphopentomutase: Pgm2a (662835).
* Butanoyl-CoA <=> Crotonoyl-CoA. Butanoyl-CoA + FAD <=> FADH2 + Crotonoyl-CoA (R01175, EC 1.3.8.1). Catalysed by butyryl-CoA dehydrogenase: Arc42 (661684), 662653.
* myo-Inositol <=> 2,4,6/3,5-Pentahydroxycyclohexanone. myo-Inositol + NAD+ <=> 2,4,6/3,5-Pentahydroxycyclohexanone + NADH + H+ (R01183, EC 1.1.1.18). Catalysed by myo-inositol 2-dehydrogenase / D-chiro-inositol 1-dehydrogenase: 658577.
* Benzoyl phosphate <=> Benzoate. Benzoyl phosphate + H2O <=> Benzoate + Orthophosphate (R01421, EC 3.6.1.7). Catalysed by acylphosphatase: 103313820, 656710.
* Pyridoxamine <=> Pyridoxal. Pyridoxamine + H2O + Oxygen <=> Pyridoxal + Ammonia + Hydrogen peroxide (R01710, EC 1.4.3.5). Catalysed by pyridoxamine 5'-phosphate oxidase: 660386, 660794.
* Pyridoxine <=> Pyridoxal. Pyridoxine + Oxygen <=> Pyridoxal + Hydrogen peroxide (R01711, EC 1.4.3.5). Catalysed by pyridoxamine 5'-phosphate oxidase: 660386, 660794.
* L-Threonine <=> Glycine. L-Threonine <=> Glycine + Acetaldehyde (R00751, EC 4.1.2.48). Catalysed by threonine aldolase: 659017.
* (S)-Lactate <=> Pyruvate. (S)-Lactate + NAD+ <=> Pyruvate + NADH + H+ (R00703, EC 1.1.1.27). Catalysed by L-lactate dehydrogenase: Ldh (656589).
* epsilon-Caprolactone <=> 6-Hydroxyhexanoic acid. epsilon-Caprolactone + H2O <=> 6-Hydroxyhexanoic acid (R03751, EC 3.1.1.17). Catalysed by gluconolactonase: 656019, 656103, 656152, 656355.
* 6-Hydroxyhexanoic acid <=> Adipate semialdehyde. 6-Hydroxyhexanoic acid + NADP+ <=> Adipate semialdehyde + NADPH + H+ (R05231, EC 1.1.1.2). Catalysed by alcohol dehydrogenase (NADP+): 654959, 659743, 662703, 662731, 663656.
* 3-Hydroxy-3-(4-methylpent-3-en-1-yl)glutaryl-CoA <=> 7-Methyl-3-oxo-6-octenoyl-CoA. 3-Hydroxy-3-(4-methylpent-3-en-1-yl)glutaryl-CoA <=> 7-Methyl-3-oxo-6-octenoyl-CoA + Acetate (R08090, EC 4.1.3.4). Catalysed by hydroxymethylglutaryl-CoA lyase: Hmgcl (661818).
* 3-Hydroxy-5-methylhex-4-enoyl-CoA <=> 5-Methyl-3-oxo-4-hexenoyl-CoA. 3-Hydroxy-5-methylhex-4-enoyl-CoA + NAD+ <=> 5-Methyl-3-oxo-4-hexenoyl-CoA + NADH + H+ (R08094, EC 1.1.1.35). Catalysed by 3-hydroxyacyl-CoA dehydrogenase: 661810.
* O-Phospho-L-serine <=> 3-Phosphonooxypyruvate. O-Phospho-L-serine + 2-Oxoglutarate <=> 3-Phosphonooxypyruvate + L-Glutamate (R04173, EC 2.6.1.52). Catalysed by phosphoserine aminotransferase: 663325.
* Chloroacetaldehyde <=> Chloroacetic acid. Chloroacetaldehyde + NAD+ + H2O <=> Chloroacetic acid + NADH + H+ (R05286, EC 1.2.1.3). Catalysed by aldehyde dehydrogenase (NAD+): 103312192, 103314817, 655896, Aldh, 659438, 661224, 661279.
* trans-3-Chloro-2-propene-1-ol <=> trans-3-Chloroallyl aldehyde. trans-3-Chloro-2-propene-1-ol + NAD+ <=> trans-3-Chloroallyl aldehyde + NADH + H+ (R05233, EC 1.1.1.1). Catalysed by S-(hydroxymethyl)glutathione dehydrogenase / alcohol dehydrogenase: Fdh.
* trans-3-Chloroallyl aldehyde <=> trans-3-Chloroacrylic acid. trans-3-Chloroallyl aldehyde + H2O <=> trans-3-Chloroacrylic acid + 2 H+ (R05237, EC 1.2.1.3). Catalysed by aldehyde dehydrogenase (NAD+): 103312192, 103314817, 655896, Aldh, 659438, 661224, 661279.
* cis-3-Chloro-2-propene-1-ol <=> cis-3-Chloroallyl aldehyde. cis-3-Chloro-2-propene-1-ol + NAD+ <=> cis-3-Chloroallyl aldehyde + NADH + H+ (R05234, EC 1.1.1.1). Catalysed by S-(hydroxymethyl)glutathione dehydrogenase / alcohol dehydrogenase: Fdh.
* cis-3-Chloroallyl aldehyde <=> cis-3-Chloroacrylic acid. cis-3-Chloroallyl aldehyde + H2O <=> cis-3-Chloroacrylic acid + 2 H+ (R05238, EC 1.2.1.3). Catalysed by aldehyde dehydrogenase (NAD+): 103312192, 103314817, 655896, Aldh, 659438, 661224, 661279.
* Phenylacetaldehyde <=> Phenylacetic acid. Phenylacetaldehyde + NAD+ + H2O <=> Phenylacetic acid + NADH + H+ (R02536, EC 1.2.1.5). Catalysed by aldehyde dehydrogenase (NAD(P)+): 107398462.
* Phenylacetaldehyde <=> Phenylacetic acid. Phenylacetaldehyde + NADP+ + H2O <=> Phenylacetic acid + NADPH + H+ (R02537, EC 1.2.1.5). Catalysed by aldehyde dehydrogenase (NAD(P)+): 107398462.
* 1-Hydroxymethylnaphthalene <=> 1-Naphthaldehyde. 1-Hydroxymethylnaphthalene + NAD+ <=> 1-Naphthaldehyde + NADH + H+ (R06917, EC 1.1.1.1). Catalysed by S-(hydroxymethyl)glutathione dehydrogenase / alcohol dehydrogenase: Fdh.
* (2-Naphthyl)methanol <=> 2-Naphthaldehyde. (2-Naphthyl)methanol + NAD+ <=> 2-Naphthaldehyde + NADH + H+ (R06927, EC 1.1.1.1). Catalysed by S-(hydroxymethyl)glutathione dehydrogenase / alcohol dehydrogenase: Fdh.
* L-Fuconate <=> 2-Dehydro-3-deoxy-L-fuconate. L-Fuconate <=> 2-Dehydro-3-deoxy-L-fuconate + H2O (R03688, EC 4.2.1.68). Catalysed by L-fuconate dehydratase: 660741.
* 1D-chiro-Inositol <=> 1-Keto-D-chiro-inositol. 1D-chiro-Inositol + NAD+ <=> 1-Keto-D-chiro-inositol + NADH + H+ (R09951, EC 1.1.1.369). Catalysed by myo-inositol 2-dehydrogenase / D-chiro-inositol 1-dehydrogenase: 658577.

Other genes on the map
* Amacr (663495): alpha-methylacyl-CoA racemase [K01796; EC 5.1.99.4]

Modules complete in this genome
* Pentose phosphate pathway (Pentose phosphate cycle) (M00004)
* Pentose phosphate pathway, oxidative phase, glucose-6P => ribulose-5P (M00006)
* Pentose phosphate pathway, non-oxidative phase, fructose-6P => ribose-5P (M00007)
